pyrimidine conversions in Agrobacterium fabrum str. C58
Subsystem of Agrobacterium tumefaciens str. C58 SEED model (ModelSEED/ProjectNotebooks), a genome-scale metabolic model of Agrobacterium fabrum str. C58. It holds 31 reactions and 22 genes.

- ATP + CMP <-> ADP + CDP in the cytosol. ATP:CMP phosphotransferase (EC 2.7.4.14), encoded by peg.3566.
- ATP + CDP <-> ADP + CTP in the cytosol. ATP:nucleoside-diphosphate phosphatransferase (EC 2.7.4.6), encoded by peg.2358.
- ATP + NH3 + UTP <-> ADP + Phosphate + CTP + 2 H+ in the cytosol. UTP:ammonia ligase(ADP-forming) (EC 6.3.4.2), encoded by peg.2667 or peg.5101.
- H2O + CTP + H+ -> NH3 + UTP in the cytosol. CTP aminohydrolase (EC 3.5.4.13), encoded by peg.1268.
- ATP + UDP <-> ADP + UTP in the cytosol. ATP:nucleoside-diphosphate phosphatransferase (EC 2.7.4.6), encoded by peg.2358.
- H2O + ATP + L-Glutamine + UTP -> ADP + Phosphate + L-Glutamate + CTP + 2 H+ in the cytosol. UTP:ammonia ligase(ADP-forming) (EC 6.3.4.2), encoded by peg.2667 or peg.5101.
- H2O + 2',3'-Cyclic UMP -> 3'-UMP in the cytosol. 2',3'-Cyclic UMP 3'-nucleotidohydrolase (EC 3.1.4.16), encoded by peg.631.
- ATP + IDP <-> ADP + ITP in the cytosol. ATP:nucleoside-diphosphate phosphatransferase (EC 2.7.4.6), encoded by peg.2358.
- H2O + H+ + 5-Methylcytosine -> NH3 + Thymine in the cytosol. 5-Methylcytosine aminohydrolase (EC 3.5.4.1), encoded by peg.4461.
- Phosphate + H+ + Thymidine <-> Thymine + deoxyribose-1-phosphate in the cytosol. Thymidine:orthophosphate deoxyribosyltransferase (EC 2.4.2.4), encoded by peg.900.
- Phosphate + H+ + Deoxyuridine <-> Uracil + deoxyribose-1-phosphate in the cytosol. deoxyuridine:orthophosphate 2-deoxy-D-ribosyltransferase (EC 2.4.2.1), encoded by peg.1555 or peg.898.
- Uracil + PRPP -> PPi + UMP in the cytosol. UMP:pyrophosphate phosphoribosyltransferase (EC 2.4.2.9), encoded by peg.902.
- H2O + UMP -> Phosphate + H+ + Uridine in the cytosol. Uridine 5'-monophosphate phosphohydrolase (EC 3.1.3.5), encoded by peg.2914.
- H2O + dCMP -> Phosphate + H+ + Deoxycytidine in the cytosol. 2'-Deoxycytidine 5'-monophosphate phosphohydrolase (EC 3.1.3.5), encoded by peg.2914.
- H2O + H+ + Deoxycytidine -> NH3 + Deoxyuridine in the cytosol. Deoxycytidine aminohydrolase (EC 3.5.4.5), encoded by peg.897.
- ATP + Deoxyuridine <-> ADP + dUMP in the cytosol. ATP:deoxyuridine 5'-phosphotransferase (EC 2.7.1.21), encoded by peg.2214.
- 5-10-Methylenetetrahydrofolate + dUMP -> dTMP + Dihydrofolate in the cytosol. 5,10-Methylenetetrahydrofolate:dUMP C-methyltransferase (EC 2.1.1.45), encoded by peg.415.
- ATP + dTMP <-> ADP + dTDP in the cytosol. ATP:dTMP phosphotransferase (EC 2.7.4.9), encoded by peg.1972.
- ATP + dTDP <-> ADP + TTP in the cytosol. ATP:nucleoside-diphosphate phosphatransferase (EC 2.7.4.6), encoded by peg.2358.
- ATP + Thymidine <-> ADP + dTMP in the cytosol. ATP:thymidine 5'-phosphotransferase (EC 2.7.1.21), encoded by peg.2214.
- H2O + dTMP -> Phosphate + H+ + Thymidine in the cytosol. Thymidylate 5'-phosphohydrolase (EC 3.1.3.5), encoded by peg.2914.
- ATP + dUDP <-> ADP + dUTP in the cytosol. ATP:nucleoside-diphosphate phosphatransferase (EC 2.7.4.6), encoded by peg.2358.
- H2O + 2',3'-Cyclic CMP -> 3'-CMP in the cytosol. 2',3'-Cyclic CMP 3'-nucleotidohydrolase (EC 3.1.4.16), encoded by peg.631.
- H2O + H+ + Cytosine -> NH3 + Uracil in the cytosol. Cytosine aminohydrolase (EC 3.5.4.1), encoded by peg.4461.
- H2O + UppppU -> UTP + UMP in the cytosol. P1,P4-Bis(5'-nucleosyl)-tetraphosphate nucleotidohydrolase (EC 3.6.1.17), encoded by peg.1710 or peg.2968 or peg.5351.
- NADPH + H+ + trdox <-> NADP + trdrd in the cytosol. TRDR (EC 1.8.1.9), encoded by peg.1003 or peg.2672 or peg.41.
- ATP + dCMP <-> ADP + dCDP in the cytosol. ATP:CMP phosphotransferase (EC 2.7.4.14), encoded by peg.3566.
- ATP + dCDP <-> ADP + dCTP in the cytosol. ATP:nucleoside-diphosphate phosphatransferase (EC 2.7.4.6), encoded by peg.2358.
- H2O + H+ + dCTP -> NH3 + dUTP in the cytosol. dCTP aminohydrolase (EC 3.5.4.13), encoded by peg.1268.
- H2O + CMP -> Phosphate + H+ + Cytidine in the cytosol. Cytidine-5'-monophosphate phosphohydrolase (EC 3.1.3.5), encoded by peg.2914.
- H2O + H+ + Cytidine -> NH3 + Uridine in the cytosol. Cytidine aminohydrolase (EC 3.5.4.5), encoded by peg.897.